Results_151006_Anaerobic_0.25_iMM904_NADcorrected_1127_FTHFLm (tlawrence3/Tasmanian-Devil): Methionine Metabolism
Organism: Saccharomyces cerevisiae S288C
8 reactions and 8 genes.
The model file names no subsystems; reactions are grouped by the subsystem or pathway that their identifiers have in BiGG, VMH, KEGG or MetaCyc, so a group may be only a fragment of its pathway.

1. Adenosylhomocysteinase (R_AHCi), EC 3.3.1.1
   S Adenosyl L homocysteine + H2O → Adenosine + L_Homocysteine  (cytosol)
   Genes: SAH1

2. Methionine synthase (R_METS), EC 2.1.1.13
   5_Methyltetrahydrofolate + L_Homocysteine → H + L_Methionine + 5 6 7 8 Tetrahydrofolate  (cytosol)
   Genes: MET6

3. Methionine adenosyltransferase (R_METAT), EC 2.5.1.6
   ATP + H2O + L_Methionine → S Adenosyl L methionine + Phosphate + Diphosphate  (cytosol)
   Genes: SAM2 or SAM1

4. Homoserine O trans acetylase (R_HSERTA), EC 2.3.1.31
   Acetyl_CoA + L_Homoserine ⇌ O Acetyl L homoserine + Coenzyme_A  (cytosol)
   Genes: MET2

5. O acetylhomoserine  thiol  lyase (R_AHSERL2), EC 2.5.1.49
   O Acetyl L homoserine + Hydrogen_sulfide → Acetate + H + L_Homocysteine  (cytosol)
   Genes: MET17

6. O succinylhomoserine lyase  elimination   reversible (R_SHSL4r), EC 2.5.1.48, 4.2.99.9, 4.3.1
   H2O + O Succinyl L homoserine ⇌ 2_Oxobutanoate + H + Ammonium + Succinate  (cytosol)
   Genes: YML082W

7. Cystathionine g lyase (R_CYSTGL), EC 4.4.1.1
   L_Cystathionine + H2O → 2_Oxobutanoate + L_Cysteine + Ammonium  (cytosol)
   Genes: CYS3

8. O-succinylhomoserine lyase (L-cysteine) (R_SHSL1), EC 2.5.1.48
   L_Cysteine + O Succinyl L homoserine → L_Cystathionine + H + Succinate  (cytosol)